Steroid degradation - Cobetia sp. 4B
KEGG pathway cobb00984
Organism: Cobetia sp. 4B (Prokaryotes > Bacteria > other Gammaproteobacteria > Cobetia)
The steps and any description are KEGG's general ones. This genome's genes are matched to them by orthology.
Class: Metabolism > Xenobiotics biodegradation and metabolism

Reactions
- Cholesterol => Cholest-4-en-3-one. Cholesterol + Oxygen <=> Cholest-4-en-3-one + Hydrogen peroxide (R01459, EC 1.1.3.6). Catalysed by cholesterol oxidase: H2O77_09655.
- 3-[(3aS,4S,5R,7aS)-5-Hydroxy-7a-methyl-1-oxooctahydro-1H-inden-4-yl]-3-oxopropanoyl-CoA => Acetyl-CoA + (3aS,4S,5R,7aS)-5-Hydroxy-7a-methyl-1-oxooctahydro-1H-indene-4-carboxyl-CoA. 3-[(3aS,4S,5R,7aS)-5-Hydroxy-7a-methyl-1-oxooctahydro-1H-inden-4-yl]-3-oxopropanoyl-CoA + CoA <=> (3aS,4S,5R,7aS)-5-Hydroxy-7a-methyl-1-oxooctahydro-1H-indene-4-carboxyl-CoA + Acetyl-CoA (R13479, EC 2.3.1.16). Catalysed by acetyl-CoA acyltransferase: fadA (H2O77_02965).
- 9-Carboxy-6-methyl-3,7-dioxononanoyl-CoA => Acetyl-CoA + 7-Carboxy-4-methyl-5-oxoheptanoyl-CoA. 9-Carboxy-6-methyl-3,7-dioxononanoyl-CoA + CoA <=> 7-Carboxy-4-methyl-5-oxoheptanoyl-CoA + Acetyl-CoA (R13483, EC 2.3.1.16). Catalysed by acetyl-CoA acyltransferase: fadA.
- 3,24-Dioxocholest-4-en-26-oyl-CoA => Propanoyl-CoA + 3-Oxochol-4-en-24-oyl-CoA. 3,24-Dioxocholest-4-en-26-oyl-CoA + CoA <=> 3-Oxochol-4-en-24-oyl-CoA + Propanoyl-CoA (R13467, EC 2.3.1.16). Catalysed by acetyl-CoA acyltransferase: fadA.
- 3,22-Dioxochol-4-en-24-oyl-CoA => Acetyl-CoA + 3-Oxopregnene-20-carboxyl-CoA. 3,22-Dioxochol-4-en-24-oyl-CoA + CoA <=> 3-Oxopregnene-20-carboxyl-CoA + Acetyl-CoA (R13471, EC 2.3.1.16). Catalysed by acetyl-CoA acyltransferase: fadA.
